One subsystem of AGORA2 Staphylococcus aureus M0396, a genome-scale metabolic model of Staphylococcus aureus M0396, version 2.01: 5 reactions and 5 genes.

1. Hydroxymethylglutaryl CoA synthase, EC 2.3.3.10
   CoA + H+ + Hydroxymethylglutaryl-CoA ⇌ Acetoacetyl-CoA + Acetyl-CoA + H2O  (cytosol)
   Genes: UI7_RS04225

2. Mevalonate Kinase (ATP) Cytosol
   ATP + (R)-mevalonate → (R)-5-phosphonatomevalonate(3-) + ADP + H+  (cytosol)
   Genes: UI7_RS07595

3. Phosphomevalonate Kinase, Cytosol
   (R)-5-phosphonatomevalonate(3-) + ATP → (R)-5-Diphosphomevalonate + ADP  (cytosol)
   Genes: UI7_RS07605

4. Diphosphomevalonate Decarboxylase, Cytosol
   (R)-5-Diphosphomevalonate + ATP → ADP + CO2 + Isopentenyl diphosphate + phosphate  (cytosol)
   Genes: UI7_RS07600

5. Isopentenyl-Diphosphate D-Isomerase, EC 5.3.3.2
   Isopentenyl diphosphate ⇌ Dimethylallyl diphosphate  (cytosol)
   Genes: UI7_RS15895

Subsystem: Squalene and cholesterol synthesis